One subsystem of SRR9206144.asm1 (Gibbons-Lab/2021_microbiome_course_data), a genome-scale metabolic model of an organism or community that the file does not name: 4 reactions and 4 genes.
The model file names no subsystems; reactions are grouped by the subsystem or pathway that their identifiers have in BiGG, VMH, KEGG or MetaCyc, so a group may be only a fragment of its pathway.

reaction | equation | compartment | EC | gene rule | PMID
Aminoacetaldehyde oxidation | Aminoacetaldehyde + H2O + NAD+ ⇌ Glycine + 2 H+ + NADH | cytosol | - | k141_41_13 | -
Adenosine 5'-phosphosulfate reductase; | Adenosine 5'-phosphosulfate + Reduced thioredoxin → AMP + 2 H+ + Sulfite + Oxidized thioredoxin | cytosol | 1.8.4.10 | k141_101_46 or k141_142_15 | -
Metanesulfonate reductase  NADPH2 | Methanethiol + 3 H2O + 3 NADP+ ⇌ 4 H+ + Methanesulfonate + 3 NADPH | cytosol | 1.8.2.2 | - | -
Sulfite reductase (menaquinol) periplasmic | 2 H+ [periplasm] + 3 Menaquinol 8 [cytosol] + Sulfite [periplasm] → 3 H2O [periplasm] + Hydrogen sulfide [periplasm] + 3 Menaquinone 8 [cytosol] | several | - | k141_67_71 | -

Subsystem: Sulfur metabolism